One subsystem of Path2Models BMID000000140531, a genome-scale metabolic model of Escherichia coli O127:H6 (strain E2348/69 / EPEC): 23 reactions and 45 genes.
The model assigns no subsystems; reactions are grouped by the KEGG pathway of their KEGG reaction, so a group may be only a fragment of its pathway. Arrows are two-way because the pipeline did not curate directions.

1. pyruvate:pyruvate acetaldehydetransferase (decarboxylating), EC 2.2.1.6, 4.1.3.18
   H(+) + 2 pyruvate <-> CO(2) + 2-acetyllactate  (intracellular)
   Genes: E2348C_0082 or E2348C_0083 or E2348C_3985 or E2348C_3986 or E2348C_4070 or E2348C_4071 or MetaCyc_GJAO_85_MONOMER or MetaCyc_GJAO_86_MONOMER or MetaCyc_GJAO_4128_MONOMER or MetaCyc_GJAO_4129_MONOMER or MetaCyc_GJAO_4219_MONOMER or MetaCyc_GJAO_4220_MONOMER

2. 2,3-Dihydroxy-3-methylbutanoate:NADP+ oxidoreductase (isomerizing), EC 1.1.1.86
   H(+) + 2-acetyllactate + NADPH <-> NADP(+) + 2,3-dihydroxy-3-methylbutanoate  (intracellular)
   Genes: E2348C_4076 or MetaCyc_GJAO_4225_MONOMER

3. 2,3-Dihydroxy-3-methylbutanoate hydro-lyase, EC 4.2.1.9
   2,3-dihydroxy-3-methylbutanoate <-> H2O + 3-methyl-2-oxobutanoate  (intracellular)
   Genes: E2348C_4073 or MetaCyc_GJAO_4222_MONOMER

4. L-Valine:2-oxoglutarate aminotransferase, EC 2.6.1.42, 2.6.1.6
   3-methyl-2-oxobutanoate + L-glutamate <-> L-valine zwitterion + 2-oxoglutarate  (intracellular)
   Genes: E2348C_4072 or E2348C_2430 or E2348C_3824 or MetaCyc_GJAO_4221_MONOMER

5. 5,10-Methylenetetrahydrofolate:3-methyl-2-oxobutanoate hydroxymethyltransferase, EC 2.1.2.11
   (6R)-5,10-methylenetetrahydrofolate + H2O + 3-methyl-2-oxobutanoate <-> (6S)-5,6,7,8-tetrahydrofolate + 2-dehydropantoate  (intracellular)
   Genes: E2348C_0137 or MetaCyc_GJAO_139_MONOMER

6. (R)-Pantoate:NADP+ 2-oxidoreductase, EC 1.1.1.169
   H(+) + NADPH + 2-dehydropantoate <-> NADP(+) + (R)-pantoate  (intracellular)
   Genes: E2348C_0360 or MetaCyc_GJAO_372_MONOMER

7. (R)-Pantoate:beta-alanine ligase (AMP-forming), EC 6.3.2.1
   H(+) + diphosphate(3-) + AMP + (R)-pantothenate <-> beta-alanine zwitterion + ATP + (R)-pantoate  (intracellular)
   Genes: E2348C_0136 or MetaCyc_GJAO_138_MONOMER

8. L-aspartate 1-carboxy-lyase (beta-alanine-forming), EC 4.1.1.11, 4.1.1.15
   H(+) + L-aspartate(1-) <-> CO(2) + beta-alanine zwitterion  (intracellular)
   Genes: E2348C_1620 or E2348C_3759 or E2348C_0134 or MetaCyc_GJAO_136_MONOMER

9. Pantothenate amidohydrolase, EC 3.5.1.22
   H2O + (R)-pantothenate <-> beta-alanine zwitterion + (R)-pantoate  (intracellular)
   Genes: E2348C_0136

10. (R)-4-phosphopantoate:beta-alanine ligase (AMP-forming), EC 6.3.2.36
   H(+) + diphosphate(3-) + AMP + (R)-4'-phosphopantothenate <-> beta-alanine zwitterion + (R)-4-phosphonatopantoate + ATP  (intracellular)
   Genes: MetaCyc_GJAO_4028_MONOMER

11. N-[(R)-4'-Phosphopantothenoyl]-L-cysteine carboxy-lyase, EC 4.1.1.36
   H(+) + N-[(R)-4-phosphonatopantothenoyl]-L-cysteinate <-> CO(2) + D-pantetheine 4'-phosphate  (intracellular)
   Genes: E2348C_3887 or MetaCyc_GJAO_4028_MONOMER

12. [Acyl-carrier-protein] 4'-pantetheine-phosphohydrolase, EC 3.1.4.14
   H2O + holo-[acyl-carrier protein] <-> apo-[acyl-carrier protein] + D-pantetheine 4'-phosphate  (intracellular)
   Genes: E2348C_0339

13. CoA:apo-[acyl-carrier-protein] pantetheinephosphotransferase, EC 2.7.8.-, 2.7.8.7
   CoA + apo-[acyl-carrier protein] <-> adenosine 3',5'-bisphosphate + holo-[acyl-carrier protein]  (intracellular)
   Genes: E2348C_2840 or E2348C_3716 or MetaCyc_GJAO_2934_MONOMER or MetaCyc_GJAO_3853_MONOMER

14. ATP:pantothenate 4'-phosphotransferase, EC 2.7.1.33, 2.7.1.34
   H(+) + D-pantetheine 4'-phosphate + ADP <-> pantetheine + ATP  (intracellular)
   Genes: E2348C_4286

15. ATP:pantetheine-4'-phosphate adenylyltransferase, EC 2.7.7.3
   H(+) + ATP + D-pantetheine 4'-phosphate <-> diphosphate(3-) + 3'-dephospho-CoA(2-)  (intracellular)
   Genes: E2348C_3882 or MetaCyc_GJAO_4023_MONOMER

16. ATP:dephospho-CoA 3'-phosphotransferase, EC 2.7.1.24
   H(+) + CoA + ADP <-> ATP + 3'-dephospho-CoA(2-)  (intracellular)
   Genes: E2348C_0107 or MetaCyc_GJAO_109_MONOMER

17. Dephospho-CoA nucleotidohydrolase, EC 3.6.1.9
   H2O + 3'-dephospho-CoA(2-) <-> 2 H(+) + AMP + D-pantetheine 4'-phosphate  (intracellular)
   Genes: E2348C_3882

18. (R)-4'-Phosphopantothenate:L-cysteine ligase, EC 6.3.2.5
   H(+) + diphosphate(3-) + AMP + N-[(R)-4-phosphonatopantothenoyl]-L-cysteinate <-> ATP + (R)-4'-phosphopantothenate + L-cysteine zwitterion  (intracellular)
   Genes: E2348C_3887

19. (R)-4'-Phosphopantothenate:L-cysteine ligase, EC 6.3.2.5
   (R)-4'-phosphopantothenate + L-cysteine zwitterion + CTP(3-) <-> H(+) + diphosphate(3-) + CMP + N-[(R)-4-phosphonatopantothenoyl]-L-cysteinate  (intracellular)
   Genes: E2348C_3887 or MetaCyc_GJAO_4028_MONOMER

20. ATP:pantothenate 4'-phosphotransferase, EC 2.7.1.33
   H(+) + N-[(R)-4-phosphonatopantothenoyl]-L-cysteinate + ADP <-> ATP + N-[(R)-pantothenoyl]-L-cysteinate  (intracellular)
   Genes: E2348C_4286

21. ATP:pantothenate 4'-phosphotransferase, EC 2.7.1.33
   H(+) + (R)-4'-phosphopantothenate + ADP <-> ATP + (R)-pantothenate  (intracellular)
   Genes: E2348C_4286 or MetaCyc_GJAO_4453_MONOMER

22. 5,6-Dihydrouracil:NAD+ oxidoreductase, EC 1.3.1.1
   H(+) + NADH(2-) + uracil <-> 5,6-dihydrouracil + NAD(+)  (intracellular)
   Genes: MetaCyc_GJAO_2370_MONOMER

23. 5,6-Dihydrouracil amidohydrolase, EC 3.5.2.2
   H2O + 5,6-dihydrouracil <-> H(+) + N-carbamoyl-beta-alaninate  (intracellular)
   Genes: E2348C_3125

Genes: E2348C_3125, E2348C_4072, E2348C_2430, E2348C_3824, MetaCyc_GJAO_4221_MONOMER, E2348C_4073, MetaCyc_GJAO_4222_MONOMER, E2348C_0082, E2348C_0083, E2348C_3985, E2348C_3986, E2348C_4070, E2348C_4071, MetaCyc_GJAO_85_MONOMER, MetaCyc_GJAO_86_MONOMER, MetaCyc_GJAO_4128_MONOMER, MetaCyc_GJAO_4129_MONOMER, MetaCyc_GJAO_4219_MONOMER, MetaCyc_GJAO_4220_MONOMER, E2348C_0136, MetaCyc_GJAO_138_MONOMER, E2348C_1620, E2348C_3759, E2348C_0134, MetaCyc_GJAO_136_MONOMER, E2348C_0107, MetaCyc_GJAO_109_MONOMER, E2348C_2840, E2348C_3716, MetaCyc_GJAO_2934_MONOMER, MetaCyc_GJAO_3853_MONOMER, E2348C_0339, E2348C_4286, E2348C_3887, MetaCyc_GJAO_4028_MONOMER, MetaCyc_GJAO_4453_MONOMER, E2348C_0360, MetaCyc_GJAO_372_MONOMER, E2348C_0137, MetaCyc_GJAO_139_MONOMER, E2348C_4076, MetaCyc_GJAO_4225_MONOMER, E2348C_3882, MetaCyc_GJAO_4023_MONOMER, MetaCyc_GJAO_2370_MONOMER

Subsystem: Pantothenate and CoA biosynthesis